A KEGG organism pathway
Organism: Bacillus sp. SD-4 (Prokaryotes > Bacteria > Bacilli > Bacillus)
Genes are placed on KEGG's reference pathway by orthology. The organism may not use every step.

[Reactions]
  3-[(3aS,4S,5R,7aS)-5-Hydroxy-7a-methyl-1-oxooctahydro-1H-inden-4-yl]-3-oxopropanoyl-CoA => Acetyl-CoA + (3aS,4S,5R,7aS)-5-Hydroxy-7a-methyl-1-oxooctahydro-1H-indene-4-carboxyl-CoA. 3-[(3aS,4S,5R,7aS)-5-Hydroxy-7a-methyl-1-oxooctahydro-1H-inden-4-yl]-3-oxopropanoyl-CoA + CoA <=> (3aS,4S,5R,7aS)-5-Hydroxy-7a-methyl-1-oxooctahydro-1H-indene-4-carboxyl-CoA + Acetyl-CoA (R13479, EC 2.3.1.16). Catalysed by acetyl-CoA acyltransferase: LCG60_18145.
  9-Carboxy-6-methyl-3,7-dioxononanoyl-CoA => Acetyl-CoA + 7-Carboxy-4-methyl-5-oxoheptanoyl-CoA. 9-Carboxy-6-methyl-3,7-dioxononanoyl-CoA + CoA <=> 7-Carboxy-4-methyl-5-oxoheptanoyl-CoA + Acetyl-CoA (R13483, EC 2.3.1.16). Catalysed by acetyl-CoA acyltransferase: LCG60_18145.
  3,24-Dioxocholest-4-en-26-oyl-CoA => Propanoyl-CoA + 3-Oxochol-4-en-24-oyl-CoA. 3,24-Dioxocholest-4-en-26-oyl-CoA + CoA <=> 3-Oxochol-4-en-24-oyl-CoA + Propanoyl-CoA (R13467, EC 2.3.1.16). Catalysed by acetyl-CoA acyltransferase: LCG60_18145.
  3,22-Dioxochol-4-en-24-oyl-CoA => Acetyl-CoA + 3-Oxopregnene-20-carboxyl-CoA. 3,22-Dioxochol-4-en-24-oyl-CoA + CoA <=> 3-Oxopregnene-20-carboxyl-CoA + Acetyl-CoA (R13471, EC 2.3.1.16). Catalysed by acetyl-CoA acyltransferase: LCG60_18145.

The pathway described above: Steroid degradation - Bacillus sp. SD-4
KEGG pathway basd00984
Class: Metabolism > Xenobiotics biodegradation and metabolism
